Cysteine and methionine metabolism in an organism or community that the file does not name
Subsystem of model_spneumoniaeR6 (BioSystemsUM/biomeneco), a genome-scale metabolic model of an organism or community that the file does not name. It holds 15 reactions and 13 genes.

1. ATP+L-Aspartate=>ADP+4-Phospho-L-aspartate (R00480_C3_in), EC 2.7.2.4
   L-Aspartate + ATP => 4-Phospho-L-aspartate + ADP  (inlasmic)
   Genes: lysC [spr0374]
   KEGG R00480

2. 4-Phospho-L-aspartate+NADPH+H+=>L-Aspartate4-semialdehyde+Orthophosphate+NADP+ (R02291_C3_in), EC 1.2.1.11
   H+ + 4-Phospho-L-aspartate + NADPH => NADP+ + L-Aspartate 4-semialdehyde + Orthophosphate  (inlasmic)
   Genes: asd [spr0918]
   KEGG R02291

3. L-Aspartate4-semialdehyde+NADPH+H+=>L-Homoserine+NADP+ (R01775_C3_in), EC 1.1.1.3
   H+ + L-Aspartate 4-semialdehyde + NADPH => L-Homoserine + NADP+  (inlasmic)
   Genes: hom [spr1219]
   KEGG R01775

4. Succinyl-CoA+L-Homoserine=>CoA+O-Succinyl-L-homoserine (R01777_C3_in), EC 2.3.1.46
   L-Homoserine + Succinyl-CoA => CoA + O-Succinyl-L-homoserine  (inlasmic)
   Genes: metA [spr1434]
   KEGG R01777

5. O-Succinyl-L-homoserine+L-Cysteine=>L-Cystathionine+Succinate (R03260_C3_in), EC 2.5.1.48
   O-Succinyl-L-homoserine + L-Cysteine => L-Cystathionine + Succinate  (inlasmic)
   Genes: metB [spr1377]
   KEGG R03260

6. L-Cystathionine+H2O=>L-Homocysteine+NH3+Pyruvate (R01286_C3_in), EC 4.4.1.8
   L-Cystathionine + H2O => L-Homocysteine + NH3 + Pyruvate  (inlasmic)
   Genes: patB [spr1376]
   KEGG R01286

7. 5-Methyltetrahydrofolate+L-Homocysteine=>Tetrahydrofolate+L-Methionine (R00946_C3_in), EC 2.1.1.13
   L-Homocysteine + 5-Methyltetrahydrofolate => Tetrahydrofolate + L-Methionine  (inlasmic)
   KEGG R00946

8. ATP+L-Methionine+H2O=>Orthophosphate+Diphosphate+S-Adenosyl-L-methionine (R00177_C3_in), EC 2.5.1.6
   H2O + ATP + L-Methionine => S-Adenosyl-L-methionine + Orthophosphate + Diphosphate  (inlasmic)
   Genes: metK [spr0671]
   KEGG R00177

9. S-Adenosyl-L-methionine+H+=>S-Adenosylmethioninamine+CO2 (R00178_C3_in), EC 4.1.1.50
   H+ + S-Adenosyl-L-methionine => S-Adenosylmethioninamine + CO2  (inlasmic)
   KEGG R00178

10. S-Adenosylmethioninamine+Putrescine=>5'-Methylthioadenosine+Spermidine+H+ (R01920_C3_in), EC 2.5.1.16
   S-Adenosylmethioninamine + Putrescine => H+ + 5'-Methylthioadenosine + Spermidine  (inlasmic)
   Genes: speE [spr0819]
   KEGG R01920

11. 5'-Methylthioadenosine+H2O=>Adenine+5-Methylthio-D-ribose (R01401_C3_in), EC 3.2.2.16, 3.2.2.9
   H2O + 5'-Methylthioadenosine => 5-Methylthio-D-ribose + Adenine  (inlasmic)
   Genes: pfs [spr0894] or pfs [spr0894]
   KEGG R01401

12. S-Adenosylmethioninamine+Spermidine<=>5'-Methylthioadenosine+Spermine+H+ (R02869_C3_in), EC 2.5.1.16, 2.5.1.22
   S-Adenosylmethioninamine + Spermidine <=> H+ + 5'-Methylthioadenosine + Spermine  (inlasmic)
   Genes: speE [spr0819] or spr0407
   KEGG R02869

13. O-Succinyl-L-homoserine+H2O=>2-Oxobutanoate+Succinate+NH3 (R00999_C3_in), EC 2.5.1.48
   H2O + O-Succinyl-L-homoserine => NH3 + Succinate + 2-Oxobutanoate  (inlasmic)
   Genes: spr1374 or metB [spr1377]
   KEGG R00999

14. L-Aspartate4-semialdehyde+NADH+H+=>L-Homoserine+NAD+ (R01773_C3_in), EC 1.1.1.3
   NADH + H+ + L-Aspartate 4-semialdehyde => L-Homoserine + NAD+  (inlasmic)
   Genes: hom [spr1219]
   KEGG R01773

15. L-Serine=>Dehydroalanine+H2O (R00590_C3_in), EC 4.3.1.17
   L-Serine => H2O + Dehydroalanine  (inlasmic)
   Genes: sdaA [spr0094] or sdaB [spr0095]
   KEGG R00590